One carbon pool by folate - Wolbachia endosymbiont of Drosophila ananassae
KEGG pathway wea00670
Organism: Wolbachia endosymbiont of Drosophila ananassae (Prokaryotes > Bacteria > Alphaproteobacteria > Wolbachia)
The steps and any description are KEGG's general ones. This genome's genes are matched to them by orthology.
Class: Metabolism > Metabolism of cofactors and vitamins

## C1-unit interconversion, prokaryotes (module M00140, partly present)
(1) Tetrahydrofolate <=> 5,10-Methylenetetrahydrofolate. 5,10-Methylenetetrahydrofolate + Glycine + H2O <=> Tetrahydrofolate + L-Serine (R00945, EC 2.1.2.1). Catalysed by glycine hydroxymethyltransferase: EA652_1058.
(2) 5,10-Methylenetetrahydrofolate <=> 5,10-Methenyltetrahydrofolate. 5,10-Methylenetetrahydrofolate + NADP+ <=> 5,10-Methenyltetrahydrofolate + NADPH (R01220, EC 1.5.1.5). Catalysed by methylenetetrahydrofolate dehydrogenase (NADP+) / methenyltetrahydrofolate cyclohydrolase: EA652_0388.
(3) 5,10-Methenyltetrahydrofolate <=> 10-Formyltetrahydrofolate. 5,10-Methenyltetrahydrofolate + H2O <=> 10-Formyltetrahydrofolate + H+ (R01655, EC 3.5.4.9). Catalysed by methylenetetrahydrofolate dehydrogenase (NADP+) / methenyltetrahydrofolate cyclohydrolase: EA652_0388.
(4) 10-Formyltetrahydrofolate <=> Tetrahydrofolate. Reaction R00943. No gene is listed for this step.

## Further reactions
* L-Methionine => S-Adenosyl-L-methionine. Orthophosphate + Diphosphate + S-Adenosyl-L-methionine <=> ATP + L-Methionine + H2O (R00177, EC 2.5.1.6). Catalysed by S-adenosylmethionine synthetase: metK (EA652_0109).
* Dihydrofolate <=> Tetrahydrofolate. Tetrahydrofolate + NAD+ <=> Dihydrofolate + NADH + H+ (R00936, EC 1.5.1.3). Catalysed by dihydrofolate reductase: EA652_0860.
* Dihydrofolate <=> Tetrahydrofolate. Tetrahydrofolate + NADP+ <=> Dihydrofolate + NADPH + H+ (R00939, EC 1.5.1.3). Catalysed by dihydrofolate reductase: EA652_0860.
* 5,10-Methylenetetrahydrofolate <=> Tetrahydrofolate. 5,10-Methylenetetrahydrofolate + dUMP + NADPH + H+ <=> Tetrahydrofolate + dTMP + NADP+ (R06613, EC 2.1.1.148). Catalysed by thymidylate synthase (FAD): thyX (EA652_1164).
* 5,10-Methenyltetrahydrofolate => Tetrahydrofolate. 5'-Phosphoribosylglycinamide + 5,10-Methenyltetrahydrofolate + H2O <=> 5'-Phosphoribosyl-N-formylglycinamide + Tetrahydrofolate (R04326, EC 2.1.2.2). Catalysed by phosphoribosylglycinamide formyltransferase 1: purN (EA652_0591).
* 10-Formyltetrahydrofolate <=> Tetrahydrofolate. 10-Formyltetrahydrofolate + 5'-Phosphoribosylglycinamide <=> Tetrahydrofolate + 5'-Phosphoribosyl-N-formylglycinamide (R04325, EC 2.1.2.2). Catalysed by phosphoribosylglycinamide formyltransferase 1: purN.
* 10-Formyltetrahydrofolate <=> Tetrahydrofolate. 10-Formyltetrahydrofolate + 1-(5'-Phosphoribosyl)-5-amino-4-imidazolecarboxamide <=> Tetrahydrofolate + 1-(5'-Phosphoribosyl)-5-formamido-4-imidazolecarboxamide (R04560, EC 2.1.2.3). Catalysed by phosphoribosylaminoimidazolecarboxamide formyltransferase / IMP cyclohydrolase: purH (EA652_0824).
* Folate => Tetrahydrofolate. Tetrahydrofolate + 2 NAD+ <=> Folate + 2 NADH + 2 H+ (R00937, EC 1.5.1.3). Catalysed by dihydrofolate reductase: EA652_0860.
* Folate => Tetrahydrofolate. Tetrahydrofolate + 2 NADP+ <=> Folate + 2 NADPH + 2 H+ (R00940, EC 1.5.1.3). Catalysed by dihydrofolate reductase: EA652_0860.
* Folate <=> Dihydrofolate. Dihydrofolate + NAD+ <=> Folate + NADH + H+ (R02235, EC 1.5.1.3). Catalysed by dihydrofolate reductase: EA652_0860.
* Folate <=> Dihydrofolate. Dihydrofolate + NADP+ <=> Folate + NADPH + H+ (R02236, EC 1.5.1.3). Catalysed by dihydrofolate reductase: EA652_0860.

## Other genes on the map
* EA652_0484: dihydrolipoyl dehydrogenase [K00382; EC 1.8.1.4]
* EA652_0716: dihydrolipoyl dehydrogenase [K00382; EC 1.8.1.4]
